AGORA2 Escherichia coli 10 0869: Glutathione metabolism
Organism: Escherichia coli 10 0869
12 reactions and 24 genes.

1. Alanyl Aminopeptidase (Cys-Gly), EC 3.4.11.1, 3.4.11.2, 3.4.11.23, 3.4.13.-, 3.4.13.18
   L-cysteinylglycine + H2O → L-cysteine + Glycine  (cytosol)
   Genes: (BC20_RS23690 or WP_001018194.1) or BC20_RS01155 or BC20_RS10370 or BC20_RS19885 or BC20_RS23215 or (BC20_RS28315 or BC20_RS28310) or (WP_000133587.1 or BC20_RS09655) or (BC20_RS00935 or BC20_RS28310 or BC20_RS28315)

2. Gamma-Glutamylcysteine Synthetase, EC 6.3.2.2
   ATP + L-cysteine + L-glutamate → ADP + gamma-L-Glutamyl-L-cysteine + H+ + phosphate  (cytosol)
   Genes: WP_000611787.1 or BC20_RS09015

3. Glutathione Synthetase, EC 6.3.2.3
   ATP + gamma-L-Glutamyl-L-cysteine + Glycine → ADP + Reduced glutathione + H+ + phosphate  (cytosol)
   Genes: WP_000593272.1 or BC20_RS07700

4. Glutathione: 15-HPETE oxidoreductase
   15(S)-HPETE(1-) + 2 Reduced glutathione ⇌ Oxidized glutathione + H2O + (15S)-15-Hydroxy-5,8,11-cis-13-trans-eicosatetraenoate  (cytosol)
   Genes: WP_001154194.1 or BC20_RS14325

5. glutathione disulfide reductase, EC 1.8.1.7
   2 Reduced glutathione + NADP+ ⇌ Oxidized glutathione + H+ + NADPH  (cytosol)
   Genes: BC20_RS05090

6. Glutathione Peroxidase, EC 1.11.1.9
   2 Reduced glutathione + Hydrogen peroxide → Oxidized glutathione + 2 H2O  (cytosol)
   Genes: (WP_001154194.1 or BC20_RS14325) or (BC20_RS14325 or WP_001154194.1)

7. Glutathione:poly(4-glutamyl-cysteinyl)glycine 4-glutamylcysteinyltransferase
   (gamma-Glutamylcysteine)n-glycine + Reduced glutathione ⇌ [Glu(-Cys)]n+1-Gly + Glycine  (cytosol)
   Genes: WP_000595064.1

8. 5-Oxoproline Amidohydrolase (ATP-Hydrolysing) (Ir), EC 3.5.2.9
   5-oxoprolinate + ATP + 2 H2O → ADP + L-glutamate + H+ + phosphate  (cytosol)
   Genes: BC20_RS07745 or WP_000105566.1

9. (5-Glutamyl)-peptide:amino-acid 5-glutamyltransferase, EC 2.3.2.2
   L-3-Cyanoalanine + L-glutamate + H+ ⇌ gamma-Glutamyl-beta-cyanoalanine + H2O  (cytosol)
   Genes: BC20_RS05485

10. (5-Glutamyl)-peptide:amino-acid 5-glutamyltransferase, EC 2.3.2.2
   L-3-Cyanoalanine + L-glutamate + 2 H+ → gamma-Glutamyl-3-aminopropiononitrile + CO2 + H2O  (cytosol)
   Genes: BC20_RS05485

11. Gamma-glutamyltransferase, EC 2.3.2.2
   L-cysteinylglycine + L-glutamate → Reduced glutathione + H2O  (cytosol)
   Genes: BC20_RS05485

12. trypanothione:hydroperoxide oxidoreductase
   N1,N8-Bis(glutathionyl)spermidine + Hydroperoxide ⇌ H2O + ROH + Trypanothione disulfide  (cytosol)
   Genes: WP_001068682.1 or WP_000152320.1